Nitrogen metabolism in Rickettsia japonica
Subsystem of 35790.36 (emmamglass/PATHGENN), a genome-scale metabolic model of Rickettsia japonica. It holds 6 reactions and 4 genes.
The model file names no subsystems; reactions are grouped by the subsystem or pathway that their identifiers have in BiGG, VMH, KEGG or MetaCyc, so a group may be only a fragment of its pathway.
Identifiers like gan:UMN179_01704 are KEGG genes, often of other species, which seem to stand in for this genome's matching genes.

1. ATP:carbamate phosphotransferase, EC 2.7.2.2
   Carbamate + ATP <=> ADP + Carbamoylphosphate  (cytosol)
   Genes: haxi:HAALTHF_04080n

2. reduced ferredoxin:dinitrogen oxidoreductase (ATP-hydrolysing), EC 1.18.6.1
   16 H2O + 16 ATP + N2 + 8 Reducedferredoxin <=> 16 ADP + 16 Phosphate + 2 NH3 + 6 H+ + 8 Oxidizedferredoxin + H2  (cytosol)

3. ammonia:ferricytochrome-c oxidoreductase, EC 1.7.2.2
   6 Cytochrome c3+ + 2 H2O + NH3 <=> Nitrite + 6 Cytochrome c2+ + 7 H+  (cytosol)
   Genes: gan:UMN179_01704

4. ammonium-hydroxide:NADP+ oxidoreductase, EC 1.7.1.4
   3 NADH + 4 H+ + Nitrite => NH4OH + H2O + 3 NAD  (cytosol)
   Genes: aprs:BI364_15200

5. Nitrite Reductase (No-Forming), EC 1.7.2.1
   H+ + Nitrite + Cytochrome c2+ <=> NO + H2O + Cytochrome c3+  (cytosol)
   Genes: oca:OCAR_7249

6. Nitric-Oxide:Oxidized Azurin Oxidoreductase, EC 1.7.2.1
   Oxidized azurin + H2O + NO <=> Reduced azurin + H+ + Nitrite  (cytosol)
   Genes: oca:OCAR_7249

Genes: gan:UMN179_01704, haxi:HAALTHF_04080n, aprs:BI364_15200, oca:OCAR_7249